Biosynthesis of cofactors - Asticcacaulis sp. DW145
KEGG pathway astd01240
Organism: Asticcacaulis sp. DW145 (Prokaryotes > Bacteria > Alphaproteobacteria > Asticcacaulis)
Genes are placed on KEGG's reference pathway by orthology. The organism may not use every step.
Only part of this genome's gene assignments is listed here.
Class: Pathway map

[Tetrahydrofolate biosynthesis, GTP => THF (module M00126, complete in this genome)]
1) GTP => Formamidopyrimidine nucleoside triphosphate. GTP + H2O <=> Formamidopyrimidine nucleoside triphosphate (R00428, EC 3.5.4.16). Catalysed by GTP cyclohydrolase IA: folE (ATDW_16070).
2) Formamidopyrimidine nucleoside triphosphate => 2,5-Diaminopyrimidine nucleoside triphosphate. Formamidopyrimidine nucleoside triphosphate + H2O <=> 2,5-Diaminopyrimidine nucleoside triphosphate + Formate (R05046, EC 3.5.4.16). Catalysed by GTP cyclohydrolase IA: folE.
3) 2,5-Diaminopyrimidine nucleoside triphosphate <=> 2,5-Diamino-6-(5'-triphosphoryl-3',4'-trihydroxy-2'-oxopentyl)-amino-4-oxopyrimidine (R05048, EC 3.5.4.16). Catalysed by GTP cyclohydrolase IA: folE.
4) 2,5-Diamino-6-(5'-triphosphoryl-3',4'-trihydroxy-2'-oxopentyl)-amino-4-oxopyrimidine => 7,8-Dihydroneopterin 3'-triphosphate. 7,8-Dihydroneopterin 3'-triphosphate + H2O <=> 2,5-Diamino-6-(5'-triphosphoryl-3',4'-trihydroxy-2'-oxopentyl)-amino-4-oxopyrimidine (R04639, EC 3.5.4.16). Catalysed by GTP cyclohydrolase IA: folE.
5) 7,8-Dihydroneopterin 3'-triphosphate => Dihydroneopterin phosphate. Reaction R04638.
6) Dihydroneopterin phosphate => 7,8-Dihydroneopterin. Reaction R04621.
* Alternative to steps 5-6: 7,8-Dihydroneopterin 3'-triphosphate => 7,8-Dihydroneopterin. 7,8-Dihydroneopterin 3'-triphosphate + 3 H2O <=> 7,8-Dihydroneopterin + 3 Orthophosphate (R04620, EC 3.1.3.1). Catalysed by alkaline phosphatase: ATDW_35390.
7) 7,8-Dihydroneopterin => 6-(Hydroxymethyl)-7,8-dihydropterin. 7,8-Dihydroneopterin <=> Glycolaldehyde + 6-(Hydroxymethyl)-7,8-dihydropterin (R03504, EC 4.1.2.25). Catalysed by 7,8-dihydroneopterin aldolase/epimerase/oxygenase: folB (ATDW_04810).
8) 6-(Hydroxymethyl)-7,8-dihydropterin => 6-Hydroxymethyl-7,8-dihydropterin diphosphate. ATP + 6-(Hydroxymethyl)-7,8-dihydropterin <=> AMP + 6-Hydroxymethyl-7,8-dihydropterin diphosphate (R03503, EC 2.7.6.3). Catalysed by 2-amino-4-hydroxy-6-hydroxymethyldihydropteridine diphosphokinase: ATDW_29730.
9) From the product of step 7: 6-(Hydroxymethyl)-7,8-dihydropterin => Dihydropteroate. 6-(Hydroxymethyl)-7,8-dihydropterin + 4-Aminobenzoate <=> Dihydropteroate + H2O (R03066, EC 2.5.1.15). Catalysed by dihydropteroate synthase: folP (ATDW_16220).
10) From the product of step 8: 6-Hydroxymethyl-7,8-dihydropterin diphosphate => Dihydropteroate. 6-Hydroxymethyl-7,8-dihydropterin diphosphate + 4-Aminobenzoate <=> Diphosphate + Dihydropteroate (R03067, EC 2.5.1.15). Catalysed by dihydropteroate synthase: folP.
11) Dihydropteroate => Dihydrofolate. ATP + Dihydropteroate + L-Glutamate <=> ADP + Orthophosphate + Dihydrofolate (R02237, EC 6.3.2.12, 6.3.2.17). Catalysed by dihydrofolate synthase / folylpolyglutamate synthase: ATDW_21970.
12) Dihydrofolate <=> Tetrahydrofolate. Tetrahydrofolate + NAD+ <=> Dihydrofolate + NADH + H+ (R00936, EC 1.5.1.3). Catalysed by dihydrofolate reductase: ATDW_15760. Alternatively: Tetrahydrofolate + NADP+ <=> Dihydrofolate + NADPH + H+ (R00939, EC 1.5.1.3). Catalysed by dihydrofolate reductase: ATDW_15760.

[Pyrimidine ribonucleotide biosynthesis, UMP => UDP/UTP,CDP/CTP (module M00052, complete in this genome)]
1) UMP <=> UDP. ATP + UMP <=> ADP + UDP (R00158, EC 2.7.4.22). Catalysed by uridylate kinase: ATDW_28420.
2) UDP <=> UTP. ATP + UDP <=> ADP + UTP (R00156, EC 2.7.4.6). Catalysed by nucleoside-diphosphate kinase: ndk (ATDW_30290).
3) UTP => CTP. ATP + UTP + Ammonia <=> ADP + Orthophosphate + CTP (R00571, EC 6.3.4.2). Catalysed by CTP synthase: ATDW_28980. Alternatively: ATP + UTP + L-Glutamine + H2O <=> ADP + Orthophosphate + CTP + L-Glutamate (R00573, EC 6.3.4.2). Catalysed by CTP synthase: ATDW_28980.
4) CTP <=> CDP. ATP + CDP <=> ADP + CTP (R00570, EC 2.7.4.6). Catalysed by nucleoside-diphosphate kinase: ndk.

[NAD biosynthesis, aspartate => quinolinate => NAD (module M00115, complete in this genome)]
1) L-Aspartate => Iminoaspartate. L-Aspartate + Oxygen <=> Iminoaspartate + Hydrogen peroxide (R00481, EC 1.4.3.16). Catalysed by L-aspartate oxidase: ATDW_06650.
2) Iminoaspartate => Quinolinate. Quinolinate + 2 H2O + Orthophosphate <=> Iminoaspartate + Glycerone phosphate (R04292, EC 2.5.1.72). Catalysed by quinolinate synthase: nadA (ATDW_06660).
3) Quinolinate => Nicotinate D-ribonucleotide. Nicotinate D-ribonucleotide + Diphosphate + CO2 <=> Quinolinate + 5-Phospho-alpha-D-ribose 1-diphosphate (R03348, EC 2.4.2.19). Catalysed by nicotinate-nucleotide pyrophosphorylase (carboxylating): nadC (ATDW_06640).
4) Nicotinate D-ribonucleotide => Deamino-NAD+. ATP + Nicotinate D-ribonucleotide <=> Diphosphate + Deamino-NAD+ (R03005, EC 2.7.7.18). Catalysed by nicotinate-nucleotide adenylyltransferase: ATDW_18310.
5) Deamino-NAD+ => NAD+. ATP + Deamino-NAD+ + L-Glutamine + H2O <=> AMP + Diphosphate + NAD+ + L-Glutamate (R00257, EC 6.3.5.1). Catalysed by NAD+ synthase (glutamine-hydrolysing): ATDW_21530.

[Pantothenate biosynthesis, valine/L-aspartate => pantothenate (module M00119, complete in this genome)]
1) L-Valine <=> 3-Methyl-2-oxobutanoic acid. L-Valine + 2-Oxoglutarate <=> 3-Methyl-2-oxobutanoic acid + L-Glutamate (R01214, EC 2.6.1.42). Catalysed by branched-chain amino acid aminotransferase: ATDW_05130.
2) 3-Methyl-2-oxobutanoic acid => 2-Dehydropantoate. 5,10-Methylenetetrahydrofolate + 3-Methyl-2-oxobutanoic acid + H2O <=> Tetrahydrofolate + 2-Dehydropantoate (R01226, EC 2.1.2.11). Catalysed by 3-methyl-2-oxobutanoate hydroxymethyltransferase: panB (ATDW_26880).
3) 2-Dehydropantoate => (R)-Pantoate. (R)-Pantoate + NADP+ <=> 2-Dehydropantoate + NADPH + H+ (R02472, EC 1.1.1.169). Catalysed by 2-dehydropantoate 2-reductase: ATDW_06030.
4) New starting compound: L-Aspartate => beta-Alanine. L-Aspartate <=> beta-Alanine + CO2 (R00489, EC 4.1.1.11). Catalysed by aspartate 1-decarboxylase: ATDW_02560.
5) (R)-Pantoate + beta-Alanine => Pantothenate. ATP + (R)-Pantoate + beta-Alanine <=> AMP + Diphosphate + Pantothenate (R02473, EC 6.3.2.1). Catalysed by pantoate--beta-alanine ligase: ATDW_13470.

[Coenzyme A biosynthesis, pantothenate => CoA (module M00120, complete in this genome)]
1) Pantothenate => D-4'-Phosphopantothenate. ATP + Pantothenate <=> ADP + D-4'-Phosphopantothenate (R03018, EC 2.7.1.33). Catalysed by type III pantothenate kinase: ATDW_28160.
2) D-4'-Phosphopantothenate => (R)-4'-Phosphopantothenoyl-L-cysteine. CTP + D-4'-Phosphopantothenate + L-Cysteine <=> CMP + Diphosphate + (R)-4'-Phosphopantothenoyl-L-cysteine (R04231, EC 6.3.2.5). Catalysed by phosphopantothenoylcysteine decarboxylase / phosphopantothenate---cysteine ligase: coaBC (ATDW_01530).
3) (R)-4'-Phosphopantothenoyl-L-cysteine => Pantetheine 4'-phosphate. (R)-4'-Phosphopantothenoyl-L-cysteine <=> Pantetheine 4'-phosphate + CO2 (R03269, EC 4.1.1.36). Catalysed by phosphopantothenoylcysteine decarboxylase / phosphopantothenate---cysteine ligase: coaBC.
4) Pantetheine 4'-phosphate => Dephospho-CoA. ATP + Pantetheine 4'-phosphate <=> Diphosphate + Dephospho-CoA (R03035, EC 2.7.7.3). Catalysed by pantetheine-phosphate adenylyltransferase: coaD (ATDW_31030).
5) Dephospho-CoA => CoA. ATP + Dephospho-CoA <=> ADP + CoA (R00130, EC 2.7.1.24). Catalysed by dephospho-CoA kinase: coaE (ATDW_00770).

[Adenine ribonucleotide biosynthesis, IMP => ADP,ATP (module M00049, complete in this genome)]
1) IMP => N6-(1,2-Dicarboxyethyl)-AMP. GTP + IMP + L-Aspartate <=> GDP + Orthophosphate + N6-(1,2-Dicarboxyethyl)-AMP (R01135, EC 6.3.4.4). Catalysed by adenylosuccinate synthase: ATDW_16140.
2) N6-(1,2-Dicarboxyethyl)-AMP => AMP. N6-(1,2-Dicarboxyethyl)-AMP <=> Fumarate + AMP (R01083, EC 4.3.2.2). Catalysed by adenylosuccinate lyase: ATDW_30650.
3) AMP => ADP. ATP + AMP <=> 2 ADP (R00127, EC 2.7.4.3). Catalysed by adenylate kinase: ATDW_07660.
4) ADP => ATP. ATP + NDP <=> ADP + Nucleoside triphosphate (R00331, EC 2.7.4.6). Catalysed by nucleoside-diphosphate kinase: ndk.

[Lipoic acid biosynthesis, plants and bacteria, octanoyl-ACP => dihydrolipoyl-E2/H (module M00881, complete in this genome)]
1) Octanoyl-[acp] => [Lipoyl-carrier protein E2]-N6-octanoyl-L-lysine. Octanoyl-[acp] + Lipoyl-carrier protein E2 <=> [Lipoyl-carrier protein E2]-N6-octanoyl-L-lysine + Acyl-carrier protein (R12427, EC 2.3.1.181). Catalysed by lipoyl(octanoyl) transferase: lipB (ATDW_12590).
2) [Lipoyl-carrier protein E2]-N6-octanoyl-L-lysine => Enzyme N6-(dihydrolipoyl)lysine. [Lipoyl-carrier protein E2]-N6-octanoyl-L-lysine + [Fe-S] cluster scaffold protein carrying a [4Fe-4S]2+ cluster + 2 S-Adenosyl-L-methionine + 2 Reduced [2Fe-2S] ferredoxin + 8 H+ <=> Enzyme N6-(dihydrolipoyl)lysine + [Fe-S] cluster scaffold protein + 2 Hydrogen sulfide + 4 Fe2+ + 2 L-Methionine + 2 5'-Deoxyadenosine + 2 Oxidized [2Fe-2S] ferredoxin (R12423, EC 2.8.1.8). Catalysed by lipoyl synthase: lipA (ATDW_29140).
3) From the substrate of step 1: Octanoyl-[acp] => [Glycine cleavage system H]-N6-octanoyl-L-lysine. Octanoyl-[acp] + Glycine cleavage system H <=> [Glycine cleavage system H]-N6-octanoyl-L-lysine + Acyl-carrier protein (R12428, EC 2.3.1.181). Catalysed by lipoyl(octanoyl) transferase: lipB.
4) [Glycine cleavage system H]-N6-octanoyl-L-lysine => Dihydrolipoylprotein. [Glycine cleavage system H]-N6-octanoyl-L-lysine + [Fe-S] cluster scaffold protein carrying a [4Fe-4S]2+ cluster + 2 S-Adenosyl-L-methionine + 2 Reduced [2Fe-2S] ferredoxin + 8 H+ <=> Dihydrolipoylprotein + [Fe-S] cluster scaffold protein + 2 Hydrogen sulfide + 4 Fe2+ + 2 L-Methionine + 2 5'-Deoxyadenosine + 2 Oxidized [2Fe-2S] ferredoxin (R12424, EC 2.8.1.8). Catalysed by lipoyl synthase: lipA.

[Glutathione biosynthesis, glutamate => glutathione (module M00118, complete in this genome)]
1) L-Glutamate => gamma-L-Glutamyl-L-cysteine. ATP + L-Glutamate + L-Cysteine <=> ADP + Orthophosphate + gamma-L-Glutamyl-L-cysteine (R00894, EC 6.3.2.2). Catalysed by glutamate---cysteine ligase: ATDW_26310.
2) gamma-L-Glutamyl-L-cysteine => Glutathione. ATP + gamma-L-Glutamyl-L-cysteine + Glycine <=> ADP + Orthophosphate + Glutathione (R00497, EC 6.3.2.3). Catalysed by glutathione synthase: gshB (ATDW_01720).

[Heme biosynthesis, plants and bacteria, glutamate => heme (module M00121, partly present)]
1) L-Glutamate => L-Glutamyl-tRNA(Glu). tRNA(Glu) + L-Glutamate + ATP <=> L-Glutamyl-tRNA(Glu) + Diphosphate + AMP (R05578, EC 6.1.1.17). Catalysed by glutamyl-tRNA synthetase: gltX (ATDW_03880).
2) L-Glutamyl-tRNA(Glu) => (S)-4-Amino-5-oxopentanoate. Reaction R04109.
3) (S)-4-Amino-5-oxopentanoate => 5-Aminolevulinate. 5-Aminolevulinate <=> (S)-4-Amino-5-oxopentanoate (R02272, EC 5.4.3.8). Catalysed by glutamate-1-semialdehyde 2,1-aminomutase: ATDW_06450.
4) 5-Aminolevulinate => Porphobilinogen. 2 5-Aminolevulinate <=> Porphobilinogen + 2 H2O (R00036, EC 4.2.1.24). Catalysed by porphobilinogen synthase: hemB (ATDW_29510).
5) Porphobilinogen => Hydroxymethylbilane. 4 Porphobilinogen + H2O <=> Hydroxymethylbilane + 4 Ammonia (R00084, EC 2.5.1.61). Catalysed by hydroxymethylbilane synthase: hemC (ATDW_05440).
6) Hydroxymethylbilane => Uroporphyrinogen III. Hydroxymethylbilane <=> Uroporphyrinogen III + H2O (R03165, EC 4.2.1.75). Catalysed by uroporphyrinogen-III synthase: ATDW_05430.
7) Uroporphyrinogen III => Coproporphyrinogen III. Uroporphyrinogen III <=> Coproporphyrinogen III + 4 CO2 (R03197, EC 4.1.1.37). Catalysed by uroporphyrinogen decarboxylase: ATDW_00730.
8) Coproporphyrinogen III => Protoporphyrinogen IX. Coproporphyrinogen III + Oxygen <=> Protoporphyrinogen IX + 2 CO2 + 2 H2O (R03220, EC 1.3.3.3). Catalysed by coproporphyrinogen III oxidase: hemF (ATDW_09450). Alternatively: Coproporphyrinogen III + 2 S-Adenosyl-L-methionine <=> Protoporphyrinogen IX + 2 CO2 + 2 L-Methionine + 2 5'-Deoxyadenosine (R06895, EC 1.3.98.3). Catalysed by oxygen-independent coproporphyrinogen III oxidase: hemN (ATDW_13250).
9) Protoporphyrinogen IX => Protoporphyrin. Protoporphyrinogen IX + 3 Acceptor <=> Protoporphyrin + 3 Reduced acceptor (R12605, EC 1.3.99.-). Catalysed by protoporphyrinogen IX oxidase: ATDW_00710.
10) Protoporphyrin => Heme. Protoporphyrin + Fe2+ <=> Heme + 2 H+ (R00310, EC 4.98.1.1). Catalysed by protoporphyrin/coproporphyrin ferrochelatase: hemH (ATDW_00720).

[Pimeloyl-ACP biosynthesis, BioC-BioH pathway, malonyl-ACP => pimeloyl-ACP (module M00572, partly present)]
1) Malonyl-[acyl-carrier protein] => Malonyl-[acp] methyl ester. Reaction R09543.
2) Malonyl-[acp] methyl ester => 3-Ketoglutaryl-[acp] methyl ester. Malonyl-[acp] methyl ester + Malonyl-[acyl-carrier protein] <=> 3-Ketoglutaryl-[acp] methyl ester + CO2 + Acyl-carrier protein (R10115, EC 2.3.1.179, 2.3.1.41). Catalysed by 3-oxoacyl-[acyl-carrier-protein] synthase I: fabB (ATDW_05810); 3-oxoacyl-[acyl-carrier-protein] synthase II: fabF (ATDW_27880).
3) 3-Ketoglutaryl-[acp] methyl ester => 3-Hydroxyglutaryl-[acp] methyl ester. 3-Ketoglutaryl-[acp] methyl ester + NADPH + H+ <=> 3-Hydroxyglutaryl-[acp] methyl ester + NADP+ (R10116, EC 1.1.1.100). Catalysed by 3-oxoacyl-[acyl-carrier protein] reductase: ATDW_17600, fabG (ATDW_27860).
4) 3-Hydroxyglutaryl-[acp] methyl ester => Enoylglutaryl-[acp] methyl ester. 3-Hydroxyglutaryl-[acp] methyl ester <=> Enoylglutaryl-[acp] methyl ester + H2O (R10117, EC 4.2.1.59). Catalysed by 3-hydroxyacyl-[acyl-carrier-protein] dehydratase: fabZ (ATDW_28510).
5) Enoylglutaryl-[acp] methyl ester => Glutaryl-[acp] methyl ester. Enoylglutaryl-[acp] methyl ester + NADPH + H+ <=> Glutaryl-[acp] methyl ester + NADP+ (R10118, EC 1.3.1.10). Catalysed by enoyl-[acyl-carrier protein] reductase I: ATDW_05820.
6) Glutaryl-[acp] methyl ester => 3-Ketopimeloyl-[acp] methyl ester. Glutaryl-[acp] methyl ester + Malonyl-[acyl-carrier protein] <=> 3-Ketopimeloyl-[acp] methyl ester + CO2 + Acyl-carrier protein (R10119, EC 2.3.1.179, 2.3.1.41). Catalysed by 3-oxoacyl-[acyl-carrier-protein] synthase I: fabB; 3-oxoacyl-[acyl-carrier-protein] synthase II: fabF.
7) 3-Ketopimeloyl-[acp] methyl ester => 3-Hydroxypimeloyl-[acp] methyl ester. 3-Ketopimeloyl-[acp] methyl ester + NADPH + H+ <=> 3-Hydroxypimeloyl-[acp] methyl ester + NADP+ (R10120, EC 1.1.1.100). Catalysed by 3-oxoacyl-[acyl-carrier protein] reductase: ATDW_17600, fabG.
8) 3-Hydroxypimeloyl-[acp] methyl ester => Enoylpimeloyl-[acp] methyl ester. 3-Hydroxypimeloyl-[acp] methyl ester <=> Enoylpimeloyl-[acp] methyl ester + H2O (R10121, EC 4.2.1.59). Catalysed by 3-hydroxyacyl-[acyl-carrier-protein] dehydratase: fabZ.
9) Enoylpimeloyl-[acp] methyl ester => Pimeloyl-[acyl-carrier protein] methyl ester. Enoylpimeloyl-[acp] methyl ester + NADPH + H+ <=> Pimeloyl-[acyl-carrier protein] methyl ester + NADP+ (R10122, EC 1.3.1.10). Catalysed by enoyl-[acyl-carrier protein] reductase I: ATDW_05820.
10) Pimeloyl-[acyl-carrier protein] methyl ester => Pimeloyl-[acyl-carrier protein]. Reaction R09725.

[Siroheme biosynthesis, glutamyl-tRNA => siroheme (module M00846, partly present)]
1) L-Glutamyl-tRNA(Glu) => (S)-4-Amino-5-oxopentanoate. Reaction R04109.
2) (S)-4-Amino-5-oxopentanoate => 5-Aminolevulinate. Reaction R02272 (ATDW_06450), as in step 3 of module M00121.
3) 5-Aminolevulinate => Porphobilinogen. Reaction R00036 (hemB), as in step 4 of module M00121.
4) Porphobilinogen => Hydroxymethylbilane. Reaction R00084 (hemC), as in step 5 of module M00121.
5) Hydroxymethylbilane => Uroporphyrinogen III. Reaction R03165 (ATDW_05430), as in step 6 of module M00121.
6) Uroporphyrinogen III => Precorrin 2. 2 S-Adenosyl-L-methionine + Uroporphyrinogen III <=> 2 S-Adenosyl-L-homocysteine + Precorrin 2 (R03194, EC 2.1.1.107). Catalysed by uroporphyrin-III C-methyltransferase / precorrin-2 dehydrogenase / sirohydrochlorin ferrochelatase: cysG (ATDW_19670); uroporphyrin-III C-methyltransferase: cobA (ATDW_10690).
7) Precorrin 2 => Sirohydrochlorin. Precorrin 2 + NAD+ <=> Sirohydrochlorin + NADH + H+ (R03947, EC 1.3.1.76). Catalysed by uroporphyrin-III C-methyltransferase / precorrin-2 dehydrogenase / sirohydrochlorin ferrochelatase: cysG.
8) Sirohydrochlorin => Siroheme. Siroheme + 2 H+ <=> Fe2+ + Sirohydrochlorin (R02864, EC 4.99.1.4). Catalysed by uroporphyrin-III C-methyltransferase / precorrin-2 dehydrogenase / sirohydrochlorin ferrochelatase: cysG.

[Riboflavin biosynthesis, plants and bacteria, GTP => riboflavin/FMN/FAD (module M00125, partly present)]
1) GTP => 2,5-Diamino-6-(5-phospho-D-ribosylamino)pyrimidin-4(3H)-one. GTP + 4 H2O <=> Formate + 2,5-Diamino-6-(5-phospho-D-ribosylamino)pyrimidin-4(3H)-one + 2 Orthophosphate (R00425, EC 3.5.4.25). Catalysed by 3,4-dihydroxy 2-butanone 4-phosphate synthase / GTP cyclohydrolase II: ribB (ATDW_29410).
2) 2,5-Diamino-6-(5-phospho-D-ribosylamino)pyrimidin-4(3H)-one => 5-Amino-6-(5'-phosphoribosylamino)uracil. 2,5-Diamino-6-(5-phospho-D-ribosylamino)pyrimidin-4(3H)-one + H2O <=> 5-Amino-6-(5'-phosphoribosylamino)uracil + Ammonia (R03459, EC 3.5.4.26). Catalysed by diaminohydroxyphosphoribosylaminopyrimidine deaminase / 5-amino-6-(5-phosphoribosylamino)uracil reductase: ATDW_29430.
3) 5-Amino-6-(5'-phosphoribosylamino)uracil => 5-Amino-6-(5'-phospho-D-ribitylamino)uracil. 5-Amino-6-(5'-phospho-D-ribitylamino)uracil + NADP+ <=> 5-Amino-6-(5'-phosphoribosylamino)uracil + NADPH + H+ (R03458, EC 1.1.1.193). Catalysed by diaminohydroxyphosphoribosylaminopyrimidine deaminase / 5-amino-6-(5-phosphoribosylamino)uracil reductase: ATDW_29430.
4) 5-Amino-6-(5'-phospho-D-ribitylamino)uracil => 5-Amino-6-(1-D-ribitylamino)uracil. Reaction R07280.
5) New starting compound: D-Ribulose 5-phosphate => L-3,4-Dihydroxybutan-2-one 4-phosphate. D-Ribulose 5-phosphate <=> L-3,4-Dihydroxybutan-2-one 4-phosphate + Formate (R07281, EC 4.1.99.12). Catalysed by 3,4-dihydroxy 2-butanone 4-phosphate synthase / GTP cyclohydrolase II: ribB.
6) 5-Amino-6-(1-D-ribitylamino)uracil + L-3,4-Dihydroxybutan-2-one 4-phosphate => 6,7-Dimethyl-8-(D-ribityl)lumazine. 5-Amino-6-(1-D-ribitylamino)uracil + L-3,4-Dihydroxybutan-2-one 4-phosphate <=> 6,7-Dimethyl-8-(D-ribityl)lumazine + 2 H2O + Orthophosphate (R04457, EC 2.5.1.78). Catalysed by 6,7-dimethyl-8-ribityllumazine synthase: ATDW_29400.
7) 6,7-Dimethyl-8-(D-ribityl)lumazine => Riboflavin. 2 6,7-Dimethyl-8-(D-ribityl)lumazine <=> Riboflavin + 5-Amino-6-(1-D-ribitylamino)uracil (R00066, EC 2.5.1.9). Catalysed by riboflavin synthase: ATDW_29420.
8) Riboflavin => FMN. Reaction R00549.
9) FMN => FAD. Reaction R00161.

[De novo pyrimidine biosynthesis, glutamine (+ PRPP) => UMP (module M00051, partly present)]
1) L-Glutamine => Carbamoyl phosphate. 2 ATP + L-Glutamine + HCO3- + H2O <=> 2 ADP + Orthophosphate + L-Glutamate + Carbamoyl phosphate (R00575, EC 6.3.5.5). Catalysed by carbamoyl-phosphate synthase large subunit: carB (ATDW_17490); carbamoyl-phosphate synthase small subunit: carA (ATDW_17460).
2) Carbamoyl phosphate => N-Carbamoyl-L-aspartate. Carbamoyl phosphate + L-Aspartate <=> Orthophosphate + N-Carbamoyl-L-aspartate (R01397, EC 2.1.3.2). Catalysed by aspartate carbamoyltransferase catalytic subunit: ATDW_31970.
3) N-Carbamoyl-L-aspartate => (S)-Dihydroorotate. (S)-Dihydroorotate + H2O <=> N-Carbamoyl-L-aspartate (R01993, EC 3.5.2.3). Catalysed by dihydroorotase: ATDW_09370, pyrC (ATDW_31980).
4) (S)-Dihydroorotate => Orotate. (S)-Dihydroorotate + Quinone <=> Orotate + Hydroquinone (R01868, EC 1.3.5.2). Catalysed by dihydroorotate dehydrogenase: ATDW_06540.
5) Orotate + 5-Phospho-alpha-D-ribose 1-diphosphate => Orotidine 5'-phosphate. Orotidine 5'-phosphate + Diphosphate <=> Orotate + 5-Phospho-alpha-D-ribose 1-diphosphate (R01870, EC 2.4.2.10). Catalysed by orotate phosphoribosyltransferase: pyrE (ATDW_29670).
6) Orotidine 5'-phosphate => UMP. Orotidine 5'-phosphate <=> UMP + CO2 (R00965, EC 4.1.1.23). Catalysed by orotidine-5'-phosphate decarboxylase: pyrF (ATDW_00120).

[Ubiquinone biosynthesis, prokaryotes, chorismate (+ polyprenyl-PP) => ubiquinol (module M00117, partly present)]
1) Chorismate <=> 4-Hydroxybenzoate. Reaction R01302.
2) 4-Hydroxybenzoate + all-trans-Polyprenyl diphosphate => 4-Hydroxy-3-polyprenylbenzoate. all-trans-Polyprenyl diphosphate + 4-Hydroxybenzoate <=> 4-Hydroxy-3-polyprenylbenzoate + Diphosphate (R05000, EC 2.5.1.39). Catalysed by 4-hydroxybenzoate polyprenyltransferase: ubiA (ATDW_14330).
3) 4-Hydroxy-3-polyprenylbenzoate => 2-Polyprenylphenol. 2-Polyprenylphenol + CO2 <=> 4-Hydroxy-3-polyprenylbenzoate (R04985, EC 4.1.1.98). Catalysed by 4-hydroxy-3-polyprenylbenzoate decarboxylase: ATDW_32330; flavin prenyltransferase: ATDW_15480.
4) 2-Polyprenylphenol => 2-Polyprenyl-6-hydroxyphenol. Reaction R08768.
5) 2-Polyprenyl-6-hydroxyphenol => 2-Polyprenyl-6-methoxyphenol. 2-Polyprenyl-6-hydroxyphenol + S-Adenosyl-L-methionine <=> 2-Polyprenyl-6-methoxyphenol + S-Adenosyl-L-homocysteine (R08769, EC 2.1.1.222). Catalysed by 2-polyprenyl-6-hydroxyphenyl methylase / 3-demethylubiquinone-9 3-methyltransferase: ubiG (ATDW_23390).
6) 2-Polyprenyl-6-methoxyphenol => 2-Methoxy-6-all-trans-polyprenyl-1,4-benzoquinol. 2-Polyprenyl-6-methoxyphenol + Oxygen <=> 2-Methoxy-6-all-trans-polyprenyl-1,4-benzoquinol + H2O (R12658, EC 1.14.13.-). Catalysed by 2-octaprenyl-6-methoxyphenol hydroxylase: ATDW_21580.
7) 2-Methoxy-6-all-trans-polyprenyl-1,4-benzoquinol => 5-Methoxy-2-methyl-3-(all-trans-polyprenyl)benzene-1,4-diol. S-Adenosyl-L-methionine + 2-Methoxy-6-all-trans-polyprenyl-1,4-benzoquinol <=> S-Adenosyl-L-homocysteine + 5-Methoxy-2-methyl-3-(all-trans-polyprenyl)benzene-1,4-diol (R09737, EC 2.1.1.201). Catalysed by demethylmenaquinone methyltransferase / 2-methoxy-6-polyprenyl-1,4-benzoquinol methylase: ATDW_01480.
8) 5-Methoxy-2-methyl-3-(all-trans-polyprenyl)benzene-1,4-diol => 3-Demethylubiquinol. Reaction R12067.
9) 3-Demethylubiquinol => Ubiquinol. S-Adenosyl-L-methionine + 3-Demethylubiquinol <=> S-Adenosyl-L-homocysteine + Ubiquinol (R12657, EC 2.1.1.64). Catalysed by 2-polyprenyl-6-hydroxyphenyl methylase / 3-demethylubiquinone-9 3-methyltransferase: ubiG.

[Thiamine biosynthesis, prokaryotes, AIR (+ DXP/glycine) => TMP/TPP (module M00895, partly present)]
1) Sulfur-carrier protein => Adenylyl-[sulfur-carrier protein]. Reaction R07459.
2) Adenylyl-[sulfur-carrier protein] => Thiocarboxy-[sulfur-carrier protein]. Reaction R07461.
3) New starting compound: Glycine => Iminoglycine. Glycine + Oxygen <=> Iminoglycine + Hydrogen peroxide (R07463, EC 1.4.3.19). Catalysed by glycine oxidase: ATDW_13800.
4) 1-Deoxy-D-xylulose 5-phosphate + Iminoglycine + Thiocarboxy-[sulfur-carrier protein] => 2-[(2R,5Z)-2-Carboxy-4-methylthiazol-5(2H)-ylidene]ethyl phosphate. 1-Deoxy-D-xylulose 5-phosphate + Iminoglycine + Thiocarboxy-[sulfur-carrier protein] <=> 2-[(2R,5Z)-2-Carboxy-4-methylthiazol-5(2H)-ylidene]ethyl phosphate + Sulfur-carrier protein + 2 H2O (R10247, EC 2.8.1.10). Catalysed by thiazole synthase: ATDW_30090.
5) 2-[(2R,5Z)-2-Carboxy-4-methylthiazol-5(2H)-ylidene]ethyl phosphate => 2-(2-Carboxy-4-methylthiazol-5-yl)ethyl phosphate. Reaction R09977.
6) New starting compound: Aminoimidazole ribotide => 4-Amino-2-methyl-5-(phosphooxymethyl)pyrimidine. Aminoimidazole ribotide + S-Adenosyl-L-methionine <=> 4-Amino-2-methyl-5-(phosphooxymethyl)pyrimidine + 5'-Deoxyadenosine + L-Methionine + Formate + CO (R03472, EC 4.1.99.17). Catalysed by phosphomethylpyrimidine synthase: thiC (ATDW_08050).
7) 4-Amino-2-methyl-5-(phosphooxymethyl)pyrimidine => 4-Amino-5-hydroxymethyl-2-methylpyrimidine diphosphate. ATP + 4-Amino-2-methyl-5-(phosphooxymethyl)pyrimidine <=> ADP + 4-Amino-5-hydroxymethyl-2-methylpyrimidine diphosphate (R04509, EC 2.7.4.7). Catalysed by hydroxymethylpyrimidine/phosphomethylpyrimidine kinase: thiD (ATDW_16180).
8) 4-Amino-5-hydroxymethyl-2-methylpyrimidine diphosphate + 2-(2-Carboxy-4-methylthiazol-5-yl)ethyl phosphate => Thiamin monophosphate. 4-Amino-5-hydroxymethyl-2-methylpyrimidine diphosphate + 2-(2-Carboxy-4-methylthiazol-5-yl)ethyl phosphate <=> Thiamin monophosphate + Diphosphate + CO2 (R10712, EC 2.5.1.3). Catalysed by thiamine-phosphate pyrophosphorylase: ATDW_00580, thiE (ATDW_15570).
9) Thiamin monophosphate => Thiamin diphosphate. ATP + Thiamin monophosphate <=> ADP + Thiamin diphosphate (R00617, EC 2.7.4.16). Catalysed by thiamine-monophosphate kinase: thiL (ATDW_29380).

[Ascorbate biosynthesis, animals, glucose-1P => ascorbate (module M00129, partly present)]
1) D-Glucose 1-phosphate => UDP-glucose. UTP + D-Glucose 1-phosphate <=> Diphosphate + UDP-glucose (R00289, EC 2.7.7.9). Catalysed by UTP--glucose-1-phosphate uridylyltransferase: galU (ATDW_11690).
2) UDP-glucose => UDP-glucuronate. UDP-glucose + H2O + 2 NAD+ <=> UDP-glucuronate + 2 NADH + 2 H+ (R00286, EC 1.1.1.22). Catalysed by UDPglucose 6-dehydrogenase: ATDW_20770.
3) UDP-glucuronate => beta-D-Glucuronoside. Reaction R01383.
4) beta-D-Glucuronoside => D-Glucuronate. H2O + beta-D-Glucuronoside <=> D-Glucuronate + Alcohol (R01478, EC 3.2.1.31). Catalysed by beta-glucuronidase: ATDW_35760.
5) D-Glucuronate => L-Gulonate. Reaction R01481.
6) L-Gulonate => L-Gulono-1,4-lactone. L-Gulono-1,4-lactone + H2O <=> L-Gulonate (R02933, EC 3.1.1.17). Catalysed by gluconolactonase: ATDW_17560.
7) L-Gulono-1,4-lactone => Ascorbate. Reaction R03184 then R00647 or R10053.

[Pyridoxal phosphate biosynthesis, erythrose-4P => pyridoxal-P (module M00124, partly present)]
1) D-Erythrose 4-phosphate <=> 4-Phospho-D-erythronate. Reaction R01825.
2) 4-Phospho-D-erythronate <=> 2-Oxo-3-hydroxy-4-phosphobutanoate. Reaction R04210.
3) 2-Oxo-3-hydroxy-4-phosphobutanoate <=> O-Phospho-4-hydroxy-L-threonine. O-Phospho-4-hydroxy-L-threonine + 2-Oxoglutarate <=> 2-Oxo-3-hydroxy-4-phosphobutanoate + L-Glutamate (R05085, EC 2.6.1.52). Catalysed by phosphoserine aminotransferase: ATDW_16160.
4) O-Phospho-4-hydroxy-L-threonine => 2-Amino-3-oxo-4-phosphonooxybutyrate. O-Phospho-4-hydroxy-L-threonine + NAD+ <=> 2-Amino-3-oxo-4-phosphonooxybutyrate + NADH + H+ (R05681, EC 1.1.1.262). Catalysed by 4-hydroxythreonine-4-phosphate dehydrogenase: pdxA (ATDW_30380).
5) 2-Amino-3-oxo-4-phosphonooxybutyrate => 3-Amino-2-oxopropyl phosphate. 2-Amino-3-oxo-4-phosphonooxybutyrate <=> 3-Amino-2-oxopropyl phosphate + CO2 (R07406, EC 1.1.1.262). Catalysed by 4-hydroxythreonine-4-phosphate dehydrogenase: pdxA.
6) 3-Amino-2-oxopropyl phosphate => Pyridoxine phosphate. Reaction R05838.
7) Pyridoxine phosphate => Pyridoxal phosphate. Pyridoxine phosphate + Oxygen <=> Hydrogen peroxide + Pyridoxal phosphate (R00278, EC 1.4.3.5). Catalysed by pyridoxamine 5'-phosphate oxidase: pdxH (ATDW_32100).

[Molybdenum cofactor biosynthesis, GTP => molybdenum cofactor (module M00880, partly present)]
1) GTP => (8S)-3',8-Cyclo-7,8-dihydroguanosine 5'-triphosphate. GTP + S-Adenosyl-L-methionine + Reduced acceptor <=> (8S)-3',8-Cyclo-7,8-dihydroguanosine 5'-triphosphate + 5'-Deoxyadenosine + L-Methionine + Acceptor (R09394, EC 4.1.99.22). Catalysed by GTP 3',8-cyclase: moaA (ATDW_03080).
2) (8S)-3',8-Cyclo-7,8-dihydroguanosine 5'-triphosphate => Precursor Z. (8S)-3',8-Cyclo-7,8-dihydroguanosine 5'-triphosphate + H2O <=> Precursor Z + Diphosphate (R11372, EC 4.6.1.17). Catalysed by cyclic pyranopterin monophosphate synthase: moaC (ATDW_07300).
3) Precursor Z => Molybdopterin. Precursor Z + 2 Thiocarboxy-[sulfur-carrier protein] <=> Molybdopterin + 2 Sulfur-carrier protein (R09395, EC 2.8.1.12). Catalysed by molybdopterin synthase catalytic subunit: ATDW_07290.
4) Molybdopterin => Adenylated molybdopterin. ATP + Molybdopterin <=> Diphosphate + Adenylated molybdopterin (R09726, EC 2.7.7.75). Catalysed by molybdopterin adenylyltransferase: moaB (ATDW_03070), moaB (ATDW_10700).
5) Adenylated molybdopterin => Molybdoenzyme molybdenum cofactor. Reaction R09735.

[C1-unit interconversion, prokaryotes (module M00140, partly present)]
1) Tetrahydrofolate => 5,10-Methylenetetrahydrofolate. 5,10-Methylenetetrahydrofolate + Glycine + H2O <=> Tetrahydrofolate + L-Serine (R00945, EC 2.1.2.1). Catalysed by glycine hydroxymethyltransferase: ATDW_29450.
2) 5,10-Methylenetetrahydrofolate <=> 5,10-Methenyltetrahydrofolate. 5,10-Methylenetetrahydrofolate + NADP+ <=> 5,10-Methenyltetrahydrofolate + NADPH (R01220, EC 1.5.1.5). Catalysed by methylenetetrahydrofolate dehydrogenase (NADP+) / methenyltetrahydrofolate cyclohydrolase: folD (ATDW_13670).
3) 5,10-Methenyltetrahydrofolate <=> 10-Formyltetrahydrofolate. 5,10-Methenyltetrahydrofolate + H2O <=> 10-Formyltetrahydrofolate + H+ (R01655, EC 3.5.4.9). Catalysed by methylenetetrahydrofolate dehydrogenase (NADP+) / methenyltetrahydrofolate cyclohydrolase: folD.
4) 10-Formyltetrahydrofolate => Tetrahydrofolate. Reaction R00943.

[Further reactions]
* Hydrogenobyrinate a,c diamide => Cob(II)yrinate a,c diamide. Hydrogenobyrinate a,c diamide + Cobalt ion + ATP + H2O <=> Cob(II)yrinate a,c diamide + Orthophosphate + ADP + H+ (R05227, EC 6.6.1.2). Catalysed by cobaltochelatase CobS: cobS (ATDW_08930); cobaltochelatase CobT: cobT (ATDW_08940).
* Demethylmenaquinol => Menaquinol. Demethylmenaquinol + S-Adenosyl-L-methionine <=> Menaquinol + S-Adenosyl-L-homocysteine (R09736, EC 2.1.1.163). Catalysed by demethylmenaquinone methyltransferase / 2-methoxy-6-polyprenyl-1,4-benzoquinol methylase: ATDW_01480.
* Cob(II)yrinate a,c diamide => Adenosyl cobyrinate a,c diamide. 2 ATP + 2 Cob(II)yrinate a,c diamide + [Reduced NADPH---hemoprotein reductase] <=> 2 Triphosphate + 2 Adenosyl cobyrinate a,c diamide + [Oxidized NADPH---hemoprotein reductase] (R12184, EC 2.5.1.17). Catalysed by cob(I)alamin adenosyltransferase: ATDW_03670.
* Coproporphyrin III => Fe-coproporphyrin III. Fe-coproporphyrin III + 2 H+ <=> Coproporphyrin III + Fe2+ (R11329, EC 4.99.1.9). Catalysed by protoporphyrin/coproporphyrin ferrochelatase: hemH.
* Glycine => 5-Aminolevulinate. Succinyl-CoA + Glycine <=> 5-Aminolevulinate + CoA + CO2 (R00830, EC 2.3.1.37). Catalysed by 5-aminolevulinate synthase: hemA (ATDW_29490).
* Thiamin monophosphate => Thiamine. Thiamin monophosphate + H2O <=> Thiamine + Orthophosphate (R02135, EC 3.1.3.1). Catalysed by alkaline phosphatase: ATDW_35390.
* Dethiobiotin => Biotin. Dethiobiotin + Sulfur donor + 2 S-Adenosyl-L-methionine + 2 e- + 2 H+ <=> Biotin + 2 L-Methionine + 2 5'-Deoxyadenosine (R01078, EC 2.8.1.6). Catalysed by biotin synthase: bioB (ATDW_21000).
* Chorismate => 4-Amino-4-deoxychorismate. Chorismate + L-Glutamine <=> 4-Amino-4-deoxychorismate + L-Glutamate (R01716, EC 2.6.1.85). Catalysed by para-aminobenzoate synthetase component I: ATDW_03000.
* Phylloquinone => Phylloquinol. Phylloquinone + NADH + H+ <=> Phylloquinol + NAD+ (R03816, EC 1.6.5.2). Catalysed by NAD(P)H dehydrogenase (quinone): ATDW_08800.
* Heme => Heme O. Heme + H2O + trans,trans-Farnesyl diphosphate <=> Heme O + Diphosphate (R07411, EC 2.5.1.141). Catalysed by heme o synthase: cyoE (ATDW_26370).
* Heme O => Heme A. Heme O + H2O + 2 Acceptor <=> Heme A + 2 Reduced acceptor (R07412, EC 1.17.99.9). Catalysed by heme a synthase: ATDW_28290.
* GTP => 7,8-Dihydroneopterin 3'-triphosphate. GTP + H2O <=> 7,8-Dihydroneopterin 3'-triphosphate + Formate (R00424, EC 3.5.4.16). Catalysed by GTP cyclohydrolase IA: folE.
* 7,8-Dihydroneopterin 3'-triphosphate => 6-Pyruvoyltetrahydropterin. 7,8-Dihydroneopterin 3'-triphosphate <=> 6-Pyruvoyltetrahydropterin + Triphosphate (R04286, EC 4.2.3.12). Catalysed by 6-pyruvoyltetrahydropterin/6-carboxytetrahydropterin synthase: ATDW_04820.
* 4-Methyl-5-(2-phosphooxyethyl)thiazole + 4-Amino-5-hydroxymethyl-2-methylpyrimidine diphosphate => Thiamin monophosphate. 4-Amino-5-hydroxymethyl-2-methylpyrimidine diphosphate + 4-Methyl-5-(2-phosphooxyethyl)thiazole <=> Diphosphate + Thiamin monophosphate (R03223, EC 2.5.1.3). Catalysed by thiamine-phosphate pyrophosphorylase: ATDW_00580, thiE.
* Menaquinone => Menaquinol. Menaquinone + H+ + NADH <=> Menaquinol + NAD+ (R02964, EC 1.6.5.2). Catalysed by NAD(P)H dehydrogenase (quinone): ATDW_08800.
* NAD+ => NADP+. ATP + NAD+ <=> ADP + NADP+ (R00104, EC 2.7.1.23). Catalysed by NAD+ kinase: ATDW_14230.
* Dihydrofolate <=> Folate. Dihydrofolate + NAD+ <=> Folate + NADH + H+ (R02235, EC 1.5.1.3). Catalysed by dihydrofolate reductase: ATDW_15760.
* Folate => Tetrahydrofolate. Tetrahydrofolate + 2 NAD+ <=> Folate + 2 NADH + 2 H+ (R00937, EC 1.5.1.3). Catalysed by dihydrofolate reductase: ATDW_15760.
* Tetrahydrofolate <=> THF-L-glutamate. ATP + Tetrahydrofolate + L-Glutamate <=> ADP + Orthophosphate + THF-L-glutamate (R00942, EC 6.3.2.17). Catalysed by dihydrofolate synthase / folylpolyglutamate synthase: ATDW_21970.
* Folate => Tetrahydrofolate. Tetrahydrofolate + 2 NADP+ <=> Folate + 2 NADPH + 2 H+ (R00940, EC 1.5.1.3). Catalysed by dihydrofolate reductase: ATDW_15760.
* Dihydrofolate <=> Folate. Dihydrofolate + NADP+ <=> Folate + NADPH + H+ (R02236, EC 1.5.1.3). Catalysed by dihydrofolate reductase: ATDW_15760.
* UDP-glucuronate <=> UDP-D-galacturonate (R01385, EC 5.1.3.6). Catalysed by UDP-glucuronate 4-epimerase: ATDW_10990.
* 4-Amino-5-hydroxymethyl-2-methylpyrimidine => 4-Amino-2-methyl-5-(phosphooxymethyl)pyrimidine. ATP + 4-Amino-5-hydroxymethyl-2-methylpyrimidine <=> ADP + 4-Amino-2-methyl-5-(phosphooxymethyl)pyrimidine (R03471, EC 2.7.1.49). Catalysed by hydroxymethylpyrimidine/phosphomethylpyrimidine kinase: thiD.
* Enzyme N6-(dihydrolipoyl)lysine <=> Enzyme N6-(lipoyl)lysine. Enzyme N6-(dihydrolipoyl)lysine + NAD+ <=> Enzyme N6-(lipoyl)lysine + NADH + H+ (R07618, EC 1.8.1.4). Catalysed by dihydrolipoyl dehydrogenase: lpdA (ATDW_02260), lpdA (ATDW_29200).
* L-Methionine => S-Adenosyl-L-methionine. Orthophosphate + Diphosphate + S-Adenosyl-L-methionine <=> ATP + L-Methionine + H2O (R00177, EC 2.5.1.6). Catalysed by S-adenosylmethionine synthetase: ATDW_00990.
* Cob(I)alamin => Cobamide coenzyme. ATP + Cob(I)alamin <=> Triphosphate + Cobamide coenzyme (R01492, EC 2.5.1.17). Catalysed by cob(I)alamin adenosyltransferase: ATDW_03670.
* 7,8-Dihydrobiopterin => Tetrahydrobiopterin. Tetrahydrobiopterin + NADP+ <=> 7,8-Dihydrobiopterin + NADPH + H+ (R11765, EC 1.5.1.3). Catalysed by dihydrofolate reductase: ATDW_15760.
* THF-polyglutamate <=> THF-polyglutamate. ATP + THF-polyglutamate(n) + L-Glutamate <=> ADP + Orthophosphate + THF-polyglutamate(n+1) (R04241, EC 6.3.2.17). Catalysed by dihydrofolate synthase / folylpolyglutamate synthase: ATDW_21970.

[Modules complete in this genome]
* Tetrahydrofolate biosynthesis, GTP => THF (M00126)
* Adenine ribonucleotide biosynthesis, IMP => ADP,ATP (M00049)
* Pyrimidine ribonucleotide biosynthesis, UMP => UDP/UTP,CDP/CTP (M00052)
* NAD biosynthesis, aspartate => quinolinate => NAD (M00115)
* Glutathione biosynthesis, glutamate => glutathione (M00118)
* Pantothenate biosynthesis, valine/L-aspartate => pantothenate (M00119)
* Coenzyme A biosynthesis, pantothenate => CoA (M00120)
* Lipoic acid biosynthesis, plants and bacteria, octanoyl-ACP => dihydrolipoyl-E2/H (M00881)
